One subsystem of 2702.492 (emmamglass/bacterialvaginosis_interactions), a genome-scale metabolic model of Gardnerella vaginalis: 4 reactions and 4 genes.
The model file names no subsystems; reactions are grouped by the subsystem or pathway that their identifiers have in BiGG, VMH, KEGG or MetaCyc, so a group may be only a fragment of its pathway.
Identifiers like gva:HMPREF0424_0623 are KEGG genes, often of other species, which seem to stand in for this genome's matching genes.

1. ATP:propanoate phosphotransferase, EC 2.7.2.1, 2.7.2.15
   Propionate + ATP <=> Propionyl phosphate + ADP  (cytosol)
   Genes: gva:HMPREF0424_0623

2. PTAALT-RXN, EC 2.3.1.-, 2.3.1.222, 2.3.1.8
   Phosphate + Propionyl-CoA <=> CoA + Propionyl phosphate  (cytosol)
   Genes: gva:HMPREF0424_0624

3. 2-Hydroxybutyrate:NAD+ oxidoreductase, EC 1.1.1.27
   2-Hydroxybutyrate + NAD <=> NADH + H+ + 2-Oxobutyrate  (cytosol)
   Genes: gva:HMPREF0424_0663

4. 2-Oxobutanoate formate lyase, EC 2.3.1.-, 2.3.1.54
   2-Oxobutyrate + CoA <=> Propionyl-CoA + Formate  (cytosol)
   Genes: gvg:HMPREF0421_20633

Genes: gva:HMPREF0424_0623, gvg:HMPREF0421_20633, gva:HMPREF0424_0663, gva:HMPREF0424_0624

Subsystem: Propanoate metabolism